One subsystem of NT5009 (franciscozorrilla/melanie_screen_GEMs), a genome-scale metabolic model of an organism or community that the file does not name: 7 reactions and 1 gene.
The model file names no subsystems; reactions are grouped by the subsystem or pathway that their identifiers have in BiGG, VMH, KEGG or MetaCyc, so a group may be only a fragment of its pathway.

reaction | equation | compartment | EC | gene rule | PMID
Adenosine 5'-phosphosulfate reductase; | Adenosine 5'-phosphosulfate + Reduced thioredoxin → AMP + 2 H+ + Sulfite + Oxidized thioredoxin | cytosol | 1.8.4.10 | - | -
Sulfite reductase (ferredoxin dependent) | 8 H+ + Sulfite + 3 Ferredoxin (reduced form 4:2) → 3 H2O + Hydrogen sulfide + 3 Ferredoxin (oxidized form 4:2) | cytosol | - | CP001107_1_767 | -
Thiosulfate Reductase | 2 Reduced glutathione + Thiosulfate ⇌ Oxidized glutathione + Hydrogen sulfide + Sulfite | cytosol | 2.8.1.3 | - | -
Sulfite reductase (NADPH2) | 5 H+ + 3 NADPH + Sulfite → 3 H2O + Hydrogen sulfide + 3 NADP+ | cytosol | 1.8.1.2 | CP001107_1_767 | -
FMNH2 dependent monooxygenase | Reduced FMN + O2 + Taurine → Aminoacetaldehyde + FMN + H+ + H2O + Sulfite | cytosol | - | - | -
Aminoacetaldehyde oxidation | Aminoacetaldehyde + H2O + NAD+ → Glycine + 2 H+ + NADH | cytosol | - | - | -
Metanesulfonate reductase  NADPH2 | 3 H2O + 3 NADP+ + Methanethiol ⇌ 4 H+ + Methanesulfonate + 3 NADPH | cytosol | 1.8.2.2 | - | -

Subsystem: Sulfur metabolism